Drug metabolism - other enzymes in Faecalibacterium prausnitzii 7 (metagenomic species pangenome msp_0265)
Subsystem of Gut microbiome atlas model msp_0265, a genome-scale metabolic model of Faecalibacterium prausnitzii 7 (metagenomic species pangenome msp_0265). It holds 10 reactions.
The model file names no subsystems; reactions are grouped by the subsystem or pathway that their identifiers have in BiGG, VMH, KEGG or MetaCyc, so a group may be only a fragment of its pathway.

1. 5'-deoxy-5-fluorocytidine aminohydrolase, EC 3.5.4.5
   NH3 + Doxifluridine -> H2O + H+ + 5'-Deoxy-5-fluorocytidine  (cytosol)

2. 5-fluorouridine monophosphate:diphosphate, EC 2.4.2.10
   PRPP + 5-FU -> PPi + 5-Fluorouridine monophosphate  (cytosol)

3. ATP:5-fluorouridine 5'-phosphotransferase, EC 2.7.1.48
   ATP + 5-Fluorouridine <-> ADP + 5-Fluorouridine monophosphate  (cytosol)

4. ATP:5-fluorodeoxyuridine 5'-phosphotransferase, EC 2.7.1.21
   ATP + Floxuridine -> ADP + 5-Fluorodeoxyuridine monophosphate  (cytosol)

5. 6-thioinosine 5'-monophosphate:diphosphate, EC 2.4.2.8
   PRPP + Mercaptopurine <-> PPi + 6-Thioinosine 5'-monophosphate  (cytosol)

6. 6-thioinosine 5'-monophosphate:NAD+ oxidoreductase, EC 1.1.1.205
   H2O + NAD + 6-Thioinosine 5'-monophosphate <-> NADH + H+ + 6-Thioxanthine 5'-monophosphate  (cytosol)

7. 6-methylthiopurine 5'-monophosphate ribonucleotide:diphosphate, EC 2.4.2.8
   PRPP + 6-Methylmercaptopurine -> PPi + 6-Methylthioinosine-5'-monophosphate  (cytosol)

8. 6-thioguanosine monophosphate:diphosphate, EC 2.4.2.8
   PRPP + Thioguanine <-> PPi + 6-Thioguanosine monophosphate  (cytosol)

9. 6-thioxanthine 5'-monophosphate:L-glutamine amido-ligase, EC 6.3.5.2
   PPi + AMP + L-Glutamate + H+ + 6-Thioguanosine monophosphate -> H2O + ATP + L-Glutamine + 6-Thioxanthine 5'-monophosphate  (cytosol)

10. SN38 glucuronide glucuronosohydrolase, EC 3.2.1.31
   H2O + SN-38G -> Glucuronate + SN-38  (cytosol)